# Atrazine degradation - Priestia megaterium DSM 319
KEGG pathway bmd00791
Organism: Priestia megaterium DSM 319 (Prokaryotes > Bacteria > Bacilli > Priestia)
The steps and any description are KEGG's general ones. This genome's genes are matched to them by orthology.
Class: Metabolism > Xenobiotics biodegradation and metabolism

[Reactions]
* Urea => CO2. Urea + H2O <=> CO2 + 2 Ammonia (R00131, EC 3.5.1.5). Catalysed by urease subunit alpha: ureC (BMD_2989); urease subunit beta: ureB (BMD_2990); urease subunit gamma: ureA (BMD_2991).
* Urea => Urea-1-carboxylate. ATP + Urea + HCO3- <=> ADP + Orthophosphate + Urea-1-carboxylate (R00774, EC 6.3.4.6). Catalysed by urea/guanidine carboxylase: uca (BMD_0982).
* Urea-1-carboxylate => CO2. Urea-1-carboxylate + H2O <=> 2 CO2 + 2 Ammonia (R00005, EC 3.5.1.54). Catalysed by allophanate hydrolase: atzF (BMD_0981).
* Urea => HCO3-. Urea + 2 H2O <=> HCO3- + 2 Ammonia (R13420, EC 3.5.1.5). Catalysed by urease subunit alpha: ureC; urease subunit beta: ureB; urease subunit gamma: ureA.
* ATP + Guanidine + HCO3- <=> ADP + Orthophosphate + Carboxyguanidine (R13626, EC 6.3.4.26). Catalysed by urea/guanidine carboxylase: uca.
